Pathway: Homologous recombination - Xenorhabdus nematophila AN6/1
KEGG pathway xnm03440
Organism: Xenorhabdus nematophila AN6/1 (Prokaryotes > Bacteria > Enterobacteria > Xenorhabdus)
Genes are placed on KEGG's reference pathway by orthology. The organism may not use every step.
Class: Genetic Information Processing > Replication and repair

[Genes]
recJ (XNC2_1115): ssDNA exonuclease, 5'--> 3'-specific, Mg-dependent [K07462; EC 3.1.-.-]
ssb (XNC2_3769): ssDNA-binding protein controls activity of RecBCD nuclease [K03111]
ssb (XNC2_3326): single-stranded DNA-binding protein [K03111]
ssb (XNC2_3408): single-strand binding protein [K03111]
ssb (XNC2_3509): ssDNA-binding protein controls activity of RecBCD nuclease [K03111]
recF (XNC2_0003): gap repair protein with nucleoside triP hydrolase domain, part of RecFOR complex that targets RecA to ssDNA-dsDNA junction [K03629]
recO (XNC2_3151): gap repair protein, part of RecFOR complex that targets RecA to ssDNA-dsDNA junction [K03584]
recR (XNC2_0935): gap repair protein with type I DNA topoisomerase domain, part of RecFOR complex that targets RecA to ssDNA-dsDNA junction [K06187]
recA (XNC2_1236): DNA strand exchange and recombination protein with protease and nuclease activity [K03553]
polA (XNC2_4181): multifunctional DNA polymerase I: 5'->3' exonuclease (N-terminal); 3'->5' polymerase; 3'->5' exonuclease (C-terminal) [K02335; EC 2.7.7.7]
ruvA (XNC2_2079): Holliday junction helicase, subunit A [K03550]
ruvB (XNC2_2080): Holliday junction helicase, subunit B [K03551; EC 5.6.2.4]
ruvC (XNC2_2078): Holliday junction nuclease [K01159; EC 3.1.21.10]
recG (XNC2_4363): DNA helicase, ATP-dependent resolution of Holliday junctions, branch migration [K03655; EC 5.6.2.4]
recB (XNC2_3890): exonuclease V, beta chain with recC and recD: 5' and 3' nuclease, ATPase, recombinase, helicase [K03582; EC 3.1.11.5]
recC (XNC2_3892): exonuclease V, gamma chain with recB and recD: 5' and 3' nuclease, ATPase, recombinase, helicase [K03583; EC 3.1.11.5]
recD (XNC2_3889): exonuclease V, alpha chain with recC and recD: 5' and 3' nuclease, ATPase, recombinase, helicase [K03581; EC 3.1.11.5]
dnaE (XNC2_3845): DNA polymerase III, alpha subunit [K02337; EC 2.7.7.7]
dnaN (XNC2_0002): DNA polymerase III, beta-subunit [K02338; EC 2.7.7.7]
dnaX (XNC2_0937): DNA polymerase III, tau and gamma subunits; DNA elongation factor III [K02343; EC 2.7.7.7]
holA (XNC2_1302): DNA polymerase III, delta subunit, probably ATP hydrolase [K02340; EC 2.7.7.7]
holB (XNC2_2627): DNA polymerase III, delta prime subunit [K02341; EC 2.7.7.7]
dnaQ (XNC2_3565): DNA polymerase III: epsilon subunit, 3-5 exonucleolytic proofreading function [K02342; EC 2.7.7.7]
XNC2_p0104: Ycg4D [K02342; EC 2.7.7.7]
holE (XNC2_1864): DNA polymerase III, theta subunit [K02345; EC 2.7.7.7]
holC (XNC2_4108): DNA polymerase III, chi subunit [K02339; EC 2.7.7.7]
holD (XNC2_3482): DNA polymerase III, psi subunit [K02344; EC 2.7.7.7]
priA (XNC2_0225): primosomal protein N' (factor Y) directs replication fork assembly at D-loops, ATP-dependent [K04066; EC 5.6.2.4]
priB (XNC2_0455): primosomal replication protein N [K02686]
priC (XNC2_0940): primosomal replication protein N'' [K04067]
